Pathway: Metabolic pathways - Shewanella baltica OS155 (part 5 of 8)
KEGG pathway sbl01100
Organism: Shewanella baltica OS155 (Prokaryotes > Bacteria > other Gammaproteobacteria > Shewanella)
Derived from the reference map by orthology, which does not show that the pathway is active here.

[PreQ1 biosynthesis, GTP => 7-Aminomethyl-7-deazaguanine (module M00988, partly present)]
7) 7-Carboxy-7-carbaguanine <=> 7-Cyano-7-carbaguanine. 2 ATP + Ammonia + 7-Carboxy-7-carbaguanine <=> 2 AMP + 2 Diphosphate + 7-Cyano-7-carbaguanine (R09978, EC 6.3.4.20). Catalysed by 7-cyano-7-deazaguanine synthase: Sbal_2255, Sbal_4541.
8) 7-Cyano-7-carbaguanine <=> 7-Aminomethyl-7-carbaguanine. 7-Aminomethyl-7-carbaguanine + 2 NADP+ <=> 7-Cyano-7-carbaguanine + 2 NADPH + 2 H+ (R07605, EC 1.7.1.13). Catalysed by 7-cyano-7-deazaguanine reductase: Sbal_1431.

[De novo pyrimidine biosynthesis, glutamine (+ PRPP) => UMP (module M00051, partly present)]
1) L-Glutamine <=> Carbamoyl phosphate. 2 ATP + L-Glutamine + HCO3- + H2O <=> 2 ADP + Orthophosphate + L-Glutamate + Carbamoyl phosphate (R00575, EC 6.3.5.5). Catalysed by carbamoyl-phosphate synthase large subunit: Sbal_3304; carbamoyl-phosphate synthase small subunit: Sbal_3305.
2) Carbamoyl phosphate <=> N-Carbamoyl-L-aspartate. Carbamoyl phosphate + L-Aspartate <=> Orthophosphate + N-Carbamoyl-L-aspartate (R01397, EC 2.1.3.2). Catalysed by aspartate carbamoyltransferase catalytic subunit: Sbal_1160.
3) N-Carbamoyl-L-aspartate <=> (S)-Dihydroorotate. (S)-Dihydroorotate + H2O <=> N-Carbamoyl-L-aspartate (R01993, EC 3.5.2.3). Catalysed by dihydroorotase: Sbal_3344.
4) (S)-Dihydroorotate <=> Orotate. (S)-Dihydroorotate + Quinone <=> Orotate + Hydroquinone (R01868, EC 1.3.5.2). Catalysed by dihydroorotate dehydrogenase: Sbal_2439.
5) Orotate + 5-Phospho-alpha-D-ribose 1-diphosphate <=> Orotidine 5'-phosphate. Orotidine 5'-phosphate + Diphosphate <=> Orotate + 5-Phospho-alpha-D-ribose 1-diphosphate (R01870, EC 2.4.2.10). Catalysed by orotate phosphoribosyltransferase: Sbal_0371.
6) Orotidine 5'-phosphate <=> UMP. Orotidine 5'-phosphate <=> UMP + CO2 (R00965, EC 4.1.1.23). Catalysed by orotidine-5'-phosphate decarboxylase: Sbal_2074.

[Arginine biosynthesis, glutamate => acetylcitrulline => arginine (module M00845, partly present)]
1) L-Glutamate <=> N-Acetyl-L-glutamate. Acetyl-CoA + L-Glutamate <=> CoA + N-Acetyl-L-glutamate (R00259, EC 2.3.1.1). Catalysed by amino-acid N-acetyltransferase: Sbal_0380.
2) N-Acetyl-L-glutamate <=> N-Acetyl-L-glutamate 5-phosphate. ATP + N-Acetyl-L-glutamate <=> ADP + N-Acetyl-L-glutamate 5-phosphate (R02649, EC 2.7.2.8). Catalysed by acetylglutamate kinase: Sbal_4123.
3) N-Acetyl-L-glutamate 5-phosphate <=> N-Acetyl-L-glutamate 5-semialdehyde. N-Acetyl-L-glutamate 5-semialdehyde + Orthophosphate + NADP+ <=> N-Acetyl-L-glutamate 5-phosphate + NADPH + H+ (R03443, EC 1.2.1.38). Catalysed by N-acetyl-gamma-glutamyl-phosphate reductase: Sbal_4124.
4) N-Acetyl-L-glutamate 5-semialdehyde <=> N-Acetylornithine. N-Acetylornithine + 2-Oxoglutarate <=> N-Acetyl-L-glutamate 5-semialdehyde + L-Glutamate (R02283, EC 2.6.1.11). Catalysed by acetylornithine/N-succinyldiaminopimelate aminotransferase: Sbal_0571.
5) N-Acetylornithine + Carbamoyl phosphate <=> N-Acetyl-L-citrulline. Reaction R07245. No gene is listed for this step.
6) N-Acetyl-L-citrulline <=> L-Citrulline. Reaction R09107. No gene is listed for this step.
7) L-Citrulline + L-Aspartate <=> N-(L-Arginino)succinate. Reaction R01954 (Sbal_4121), as in step 2 of module M00844.
8) N-(L-Arginino)succinate <=> L-Arginine + Fumarate. Reaction R01086 (Sbal_4120), as in step 3 of module M00844.

[Pantothenate biosynthesis, valine/L-aspartate => pantothenate (module M00119, partly present)]
1) L-Valine <=> 3-Methyl-2-oxobutanoic acid. Reaction R01214 (Sbal_4053), as in step 5 of module M00019.
2) 3-Methyl-2-oxobutanoic acid <=> 2-Dehydropantoate. 5,10-Methylenetetrahydrofolate + 3-Methyl-2-oxobutanoic acid + H2O <=> Tetrahydrofolate + 2-Dehydropantoate (R01226, EC 2.1.2.11). Catalysed by 3-methyl-2-oxobutanoate hydroxymethyltransferase: Sbal_2858, Sbal_3494.
3) 2-Dehydropantoate <=> (R)-Pantoate. (R)-Pantoate + NADP+ <=> 2-Dehydropantoate + NADPH + H+ (R02472, EC 1.1.1.169). Catalysed by 2-dehydropantoate 2-reductase: Sbal_0708.
4) New starting compound: L-Aspartate <=> beta-Alanine. L-Aspartate <=> beta-Alanine + CO2 (R00489, EC 4.1.1.11). Catalysed by aspartate 1-decarboxylase: Sbal_1574.
5) (R)-Pantoate + beta-Alanine <=> Pantothenate. ATP + (R)-Pantoate + beta-Alanine <=> AMP + Diphosphate + Pantothenate (R02473, EC 6.3.2.1). Catalysed by pantoate--beta-alanine ligase: Sbal_3495.

[ADP-LDmanHep biosynthesis, sedoheptulose-7P => ADP-LDmanHep (module M00064, partly present)]
1) Sedoheptulose 7-phosphate <=> D-glycero-beta-D-manno-Heptose 7-phosphate (R05645, EC 5.3.1.28). Catalysed by D-sedoheptulose 7-phosphate isomerase: Sbal_4101.
2) D-glycero-beta-D-manno-Heptose 7-phosphate <=> D-glycero-beta-D-manno-Heptose 1,7-bisphosphate. ATP + D-glycero-beta-D-manno-Heptose 7-phosphate <=> ADP + D-glycero-beta-D-manno-Heptose 1,7-bisphosphate (R05646, EC 2.7.1.167). Catalysed by D-beta-D-heptose 7-phosphate kinase / D-beta-D-heptose 1-phosphate adenosyltransferase: Sbal_3423.
3) D-glycero-beta-D-manno-Heptose 1,7-bisphosphate <=> D-glycero-beta-D-manno-Heptose 1-phosphate. D-glycero-beta-D-manno-Heptose 1,7-bisphosphate + H2O <=> D-glycero-beta-D-manno-Heptose 1-phosphate + Orthophosphate (R05647, EC 3.1.3.82). Catalysed by D-glycero-D-manno-heptose 1,7-bisphosphate phosphatase: Sbal_2632.
4) D-glycero-beta-D-manno-Heptose 1-phosphate <=> ADP-D-glycero-beta-D-manno-heptose. ATP + D-glycero-beta-D-manno-Heptose 1-phosphate <=> Diphosphate + ADP-D-glycero-beta-D-manno-heptose (R05644, EC 2.7.7.70). Catalysed by D-beta-D-heptose 7-phosphate kinase / D-beta-D-heptose 1-phosphate adenosyltransferase: Sbal_3423.
5) ADP-D-glycero-beta-D-manno-heptose <=> ADP-L-glycero-beta-D-manno-heptose. Reaction R05176. No gene is listed for this step.

[Fatty acid biosynthesis, initiation (module M00082, partly present)]
1) Acetyl-CoA <=> Malonyl-CoA. ATP + Acetyl-CoA + HCO3- <=> ADP + Orthophosphate + Malonyl-CoA (R00742, EC 6.4.1.2). Catalysed by acetyl-CoA carboxylase biotin carboxyl carrier protein: Sbal_0469.
2) Malonyl-CoA <=> Malonyl-[acyl-carrier protein]. Malonyl-CoA + Acyl-carrier protein <=> CoA + Malonyl-[acyl-carrier protein] (R01626, EC 2.3.1.39). Catalysed by [acyl-carrier-protein] S-malonyltransferase: Sbal_1718.
3) From the substrate of step 1: Acetyl-CoA <=> Acetyl-[acyl-carrier protein]. Reaction R01624. No gene is listed for this step.
4) Acetyl-[acyl-carrier protein] + Malonyl-[acyl-carrier protein] <=> Acetoacetyl-[acp]. Reaction R04355 (Sbal_0330, Sbal_2746, Sbal_0327, Sbal_1721), as in step 1 of module M00083.
- Alternative to steps 3-4: Acetyl-CoA + Malonyl-[acyl-carrier protein] <=> Acetoacetyl-[acp]. Acetyl-CoA + Malonyl-[acyl-carrier protein] <=> Acetoacetyl-[acp] + CoA + CO2 (R10707, EC 2.3.1.180). Catalysed by 3-oxoacyl-[acyl-carrier-protein] synthase III: Sbal_1717, Sbal_2634.

[Arginine succinyltransferase pathway, arginine => glutamate (module M00879, partly present)]
1) L-Arginine <=> N2-Succinyl-L-arginine. Succinyl-CoA + L-Arginine <=> CoA + N2-Succinyl-L-arginine (R00832, EC 2.3.1.109). Catalysed by arginine N-succinyltransferase: Sbal_0572.
2) N2-Succinyl-L-arginine <=> N2-Succinyl-L-ornithine. N2-Succinyl-L-arginine + 2 H2O <=> N2-Succinyl-L-ornithine + CO2 + 2 Ammonia (R04189, EC 3.5.3.23). Catalysed by succinylarginine dihydrolase: Sbal_2497.
3) N2-Succinyl-L-ornithine <=> N-Succinyl-L-glutamate 5-semialdehyde. Reaction R04217. No gene is listed for this step.
4) N-Succinyl-L-glutamate 5-semialdehyde <=> N-Succinyl-L-glutamate. N-Succinyl-L-glutamate 5-semialdehyde + NAD+ + H2O <=> N-Succinyl-L-glutamate + NADH + H+ (R05049, EC 1.2.1.71). Catalysed by succinylglutamic semialdehyde dehydrogenase: Sbal_0573.
5) N-Succinyl-L-glutamate <=> L-Glutamate. N-Succinyl-L-glutamate + H2O <=> L-Glutamate + Succinate (R00411, EC 3.5.1.96). Catalysed by succinylglutamate desuccinylase: Sbal_2223, Sbal_4509.

[Adenine ribonucleotide degradation, AMP => Urate (module M00958, partly present)]
1) AMP <=> IMP. Reaction R00181. No gene is listed for this step.
2) IMP <=> Inosine. IMP + H2O <=> Inosine + Orthophosphate (R01126, EC 3.1.3.5, 3.1.3.-). Catalysed by 5'-nucleotidase: Sbal_2995; 5'-nucleotidase: Sbal_1733; 5'/3'-nucleotidase: Sbal_3122; 5'-nucleotidase / UDP-sugar diphosphatase: Sbal_2583; GMP/IMP 5'-nucleotidase: Sbal_4195.
3) From the substrate of step 1: AMP <=> Adenosine. AMP + H2O <=> Adenosine + Orthophosphate (R00183, EC 3.1.3.5). Catalysed by 5'-nucleotidase: Sbal_2995; 5'-nucleotidase: Sbal_1733; 5'/3'-nucleotidase: Sbal_3122; 5'-nucleotidase / UDP-sugar diphosphatase: Sbal_2583.
4) Adenosine <=> Inosine. Adenosine + H2O <=> Inosine + Ammonia (R01560, EC 3.5.4.4). Catalysed by adenosine deaminase: Sbal_0046; purine-nucleoside/S-methyl-5'-thioadenosine phosphorylase / adenosine deaminase: Sbal_1018.
5) Inosine <=> Hypoxanthine. Inosine + Orthophosphate <=> Hypoxanthine + alpha-D-Ribose 1-phosphate (R01863, EC 2.4.2.1). Catalysed by purine-nucleoside phosphorylase: Sbal_3075; purine-nucleoside phosphorylase: Sbal_3224; purine-nucleoside/S-methyl-5'-thioadenosine phosphorylase / adenosine deaminase: Sbal_1018; purine/pyrimidine-nucleoside phosphorylase: Sbal_0273.
6) Hypoxanthine <=> Xanthine. Reaction R01768 or R01769. No gene is listed for this step.
7) Xanthine <=> Urate. Reaction R02103 or R02107. No gene is listed for this step.

[GABA (gamma-Aminobutyrate) shunt (module M00027, partly present)]
1) L-Glutamate <=> 4-Aminobutanoate. Reaction R00261. No gene is listed for this step.
2) 4-Aminobutanoate <=> Succinate semialdehyde. 4-Aminobutanoate + 2-Oxoglutarate <=> Succinate semialdehyde + L-Glutamate (R01648, EC 2.6.1.19). Catalysed by 4-aminobutyrate aminotransferase / (S)-3-amino-2-methylpropionate transaminase / 5-aminovalerate transaminase: Sbal_1114.
3) Succinate semialdehyde <=> Succinate. Succinate semialdehyde + NAD+ + H2O <=> Succinate + NADH + H+ (R00713, EC 1.2.1.16). Catalysed by succinate-semialdehyde dehydrogenase / glutarate-semialdehyde dehydrogenase: Sbal_1113, Sbal_3357. Alternatively: Succinate semialdehyde + NADP+ + H2O <=> Succinate + NADPH + H+ (R00714, EC 1.2.1.16, 1.2.1.79). Catalysed by succinate-semialdehyde dehydrogenase / glutarate-semialdehyde dehydrogenase: Sbal_1113, Sbal_3357.

[GABA biosynthesis, prokaryotes, putrescine => GABA (module M00136, partly present)]
1) Putrescine <=> gamma-L-Glutamylputrescine. Reaction R07414. No gene is listed for this step.
2) gamma-L-Glutamylputrescine <=> gamma-Glutamyl-gamma-aminobutyraldehyde. gamma-L-Glutamylputrescine + H2O + Oxygen <=> gamma-Glutamyl-gamma-aminobutyraldehyde + Ammonia + Hydrogen peroxide (R07415, EC 1.4.3.-). Catalysed by gamma-glutamylputrescine oxidase: Sbal_1103, Sbal_1112, Sbal_2421.
3) gamma-Glutamyl-gamma-aminobutyraldehyde <=> 4-(L-gamma-Glutamylamino)butanoate. gamma-Glutamyl-gamma-aminobutyraldehyde + NAD+ + H2O <=> 4-(L-gamma-Glutamylamino)butanoate + NADH + H+ (R07417, EC 1.2.1.99). Catalysed by 4-(gamma-glutamylamino)butanal dehydrogenase: Sbal_1093. Alternatively: gamma-Glutamyl-gamma-aminobutyraldehyde + NADP+ + H2O <=> 4-(L-gamma-Glutamylamino)butanoate + NADPH + H+ (R07418, EC 1.2.1.99). Catalysed by 4-(gamma-glutamylamino)butanal dehydrogenase: Sbal_1093.
4) 4-(L-gamma-Glutamylamino)butanoate <=> 4-Aminobutanoate. Reaction R07419. No gene is listed for this step.

[Isoleucine biosynthesis, pyruvate => 2-oxobutanoate (module M00535, partly present)]
1) Pyruvate <=> (R)-2-Methylmalate. Reaction R07399. No gene is listed for this step.
2) (R)-2-Methylmalate <=> 2-Methylmaleate. (R)-2-Methylmalate <=> 2-Methylmaleate + H2O (R03896, EC 4.2.1.35). Catalysed by 3-isopropylmalate/(R)-2-methylmalate dehydratase large subunit: Sbal_0388; 3-isopropylmalate/(R)-2-methylmalate dehydratase small subunit: Sbal_0389.
3) 2-Methylmaleate <=> D-erythro-3-Methylmalate. 2-Methylmaleate + H2O <=> D-erythro-3-Methylmalate (R03898, EC 4.2.1.35). Catalysed by 3-isopropylmalate/(R)-2-methylmalate dehydratase large subunit: Sbal_0388; 3-isopropylmalate/(R)-2-methylmalate dehydratase small subunit: Sbal_0389.
4) D-erythro-3-Methylmalate <=> 2-Oxobutanoate. 2-Oxobutanoate + CO2 + NADH + H+ <=> D-erythro-3-Methylmalate + NAD+ (R00994, EC 1.1.1.85). Catalysed by 3-isopropylmalate dehydrogenase: Sbal_0387.

[Galactose degradation, Leloir pathway, galactose => alpha-D-glucose-1P (module M00632, partly present)]
1) D-Galactose <=> alpha-D-Galactose (R10619, EC 5.1.3.3). Catalysed by aldose 1-epimerase: Sbal_3729.
2) alpha-D-Galactose <=> alpha-D-Galactose 1-phosphate. ATP + alpha-D-Galactose <=> ADP + alpha-D-Galactose 1-phosphate (R01092, EC 2.7.1.6). Catalysed by galactokinase: Sbal_3728.
3) alpha-D-Galactose 1-phosphate + UDP-glucose <=> UDP-alpha-D-galactose + D-Glucose 1-phosphate. Reaction R00955. No gene is listed for this step.
4) UDP-alpha-D-galactose <=> UDP-glucose. UDP-glucose <=> UDP-alpha-D-galactose (R00291, EC 5.1.3.2). Catalysed by UDP-glucose 4-epimerase: Sbal_1482.

[Dissimilatory nitrate reduction, nitrate => ammonia (module M00530, partly present)]
1) Nitrate <=> Nitrite. Nitrite + Acceptor + H2O <=> Nitrate + Reduced acceptor (R00798, EC 1.7.99.-). Catalysed by nitrate reductase (cytochrome): Sbal_1910, Sbal_3511; nitrate reductase (cytochrome), electron transfer subunit: Sbal_1911, Sbal_3512. Alternatively: 2 Ferrocytochrome + Nitrate <=> 2 Ferricytochrome + Nitrite + H2O (R03071, EC 1.9.6.1). Catalysed by nitrate reductase (cytochrome): Sbal_1910, Sbal_3511.
2) Nitrite <=> Ammonia. Ammonia + 2 H2O + 6 Ferricytochrome c <=> Nitrite + 6 Ferrocytochrome c + 6 H+ (R05712, EC 1.7.2.2). Catalysed by nitrite reductase (cytochrome c-552): Sbal_0794.

[Cysteine biosynthesis, methionine => cysteine (module M00609, partly present)]
1) L-Methionine <=> S-Adenosyl-L-methionine. Reaction R00177 (Sbal_0826, Sbal_3878), as in step 1 of module M00034.
2) S-Adenosyl-L-methionine <=> S-Adenosyl-L-homocysteine. Reaction R10404. No gene is listed for this step.
3) S-Adenosyl-L-homocysteine <=> S-Ribosyl-L-homocysteine. S-Adenosyl-L-homocysteine + H2O <=> S-Ribosyl-L-homocysteine + Adenine (R00194, EC 3.2.2.9). Catalysed by adenosylhomocysteine nucleosidase: Sbal_1176.
4) S-Ribosyl-L-homocysteine <=> L-Homocysteine. S-Ribosyl-L-homocysteine <=> (S)-4,5-Dihydroxypentane-2,3-dione + L-Homocysteine (R01291, EC 4.4.1.21). Catalysed by S-ribosylhomocysteine lyase: Sbal_0922.
5) L-Homocysteine <=> L-Cystathionine. Reaction R10305. No gene is listed for this step.
6) L-Cystathionine <=> L-Cysteine. Reaction R01001. No gene is listed for this step.

[Thiamine salvage pathway, HMP/HET => TMP (module M00899, partly present)]
1) 5-(2-Hydroxyethyl)-4-methylthiazole <=> 4-Methyl-5-(2-phosphooxyethyl)thiazole. Reaction R04448. No gene is listed for this step.
2) New starting compound: 4-Amino-5-hydroxymethyl-2-methylpyrimidine <=> 4-Amino-2-methyl-5-(phosphooxymethyl)pyrimidine. ATP + 4-Amino-5-hydroxymethyl-2-methylpyrimidine <=> ADP + 4-Amino-2-methyl-5-(phosphooxymethyl)pyrimidine (R03471, EC 2.7.1.49). Catalysed by hydroxymethylpyrimidine kinase / phosphomethylpyrimidine kinase / thiamine-phosphate diphosphorylase: Sbal_2023.
3) 4-Amino-2-methyl-5-(phosphooxymethyl)pyrimidine <=> 4-Amino-5-hydroxymethyl-2-methylpyrimidine diphosphate. Reaction R04509 (Sbal_2023), as in step 7 of module M00127.
4) 4-Amino-5-hydroxymethyl-2-methylpyrimidine diphosphate + 4-Methyl-5-(2-phosphooxyethyl)thiazole <=> Thiamin monophosphate. 4-Amino-5-hydroxymethyl-2-methylpyrimidine diphosphate + 4-Methyl-5-(2-phosphooxyethyl)thiazole <=> Diphosphate + Thiamin monophosphate (R03223, EC 2.5.1.3). Catalysed by hydroxymethylpyrimidine kinase / phosphomethylpyrimidine kinase / thiamine-phosphate diphosphorylase: Sbal_2023.

[C10-C20 isoprenoid biosynthesis, bacteria (module M00364, partly present)]
1) Dimethylallyl diphosphate + Isopentenyl diphosphate <=> Geranyl diphosphate. Dimethylallyl diphosphate + Isopentenyl diphosphate <=> Diphosphate + Geranyl diphosphate (R01658, EC 2.5.1.1). Catalysed by farnesyl diphosphate synthase: Sbal_1358.
2) Geranyl diphosphate + Isopentenyl diphosphate <=> trans,trans-Farnesyl diphosphate. Geranyl diphosphate + Isopentenyl diphosphate <=> Diphosphate + trans,trans-Farnesyl diphosphate (R02003, EC 2.5.1.10). Catalysed by farnesyl diphosphate synthase: Sbal_1358.
3) trans,trans-Farnesyl diphosphate + Isopentenyl diphosphate <=> Geranylgeranyl diphosphate. Reaction R02061. No gene is listed for this step.

[Glycogen degradation, glycogen => glucose-6P (module M00855, partly present)]
1) Starch <=> D-Glucose 1-phosphate. Starch + Orthophosphate <=> Amylose + D-Glucose 1-phosphate (R02111, EC 2.4.1.1). Catalysed by glycogen phosphorylase: Sbal_1333; 4-alpha-glucanotransferase: Sbal_1330.
2) D-Glucose 1-phosphate <=> D-Glucose 6-phosphate (R08639, EC 5.4.2.2). Catalysed by phosphoglucomutase: Sbal_2225, Sbal_4511.

[Guanine ribonucleotide degradation, GMP => Urate (module M00959, partly present)]
1) GMP <=> Guanosine. GMP + H2O <=> Guanosine + Orthophosphate (R01227, EC 3.1.3.5, 3.1.3.-). Catalysed by 5'-nucleotidase: Sbal_2995; 5'-nucleotidase: Sbal_1733; 5'/3'-nucleotidase: Sbal_3122; 5'-nucleotidase / UDP-sugar diphosphatase: Sbal_2583; GMP/IMP 5'-nucleotidase: Sbal_4195.
2) Guanosine <=> Guanine. Guanosine + Orthophosphate <=> Guanine + alpha-D-Ribose 1-phosphate (R02147, EC 2.4.2.1). Catalysed by purine-nucleoside phosphorylase: Sbal_3075; purine-nucleoside phosphorylase: Sbal_3224; purine-nucleoside/S-methyl-5'-thioadenosine phosphorylase / adenosine deaminase: Sbal_1018; purine/pyrimidine-nucleoside phosphorylase: Sbal_0273.
3) Guanine <=> Xanthine. Reaction R01676. No gene is listed for this step.
4) Xanthine <=> Urate. Reaction R02103 or R02107. No gene is listed for this step.

[GDP-DDmanHep biosynthesis, sedoheptulose-7P => GDP-DDmanHep (module M01028, partly present)]
1) Sedoheptulose 7-phosphate <=> D-glycero-alpha-D-manno-Heptose 7-phosphate (R09769, EC 5.3.1.28). Catalysed by D-sedoheptulose 7-phosphate isomerase: Sbal_4101.
2) D-glycero-alpha-D-manno-Heptose 7-phosphate <=> D-glycero-alpha-D-manno-Heptose 1,7-bisphosphate. Reaction R09770. No gene is listed for this step.
3) D-glycero-alpha-D-manno-Heptose 1,7-bisphosphate <=> D-glycero-alpha-D-manno-Heptose 1-phosphate. D-glycero-alpha-D-manno-Heptose 1,7-bisphosphate + H2O <=> D-glycero-alpha-D-manno-Heptose 1-phosphate + Orthophosphate (R09771, EC 3.1.3.83). Catalysed by D-glycero-D-manno-heptose 1,7-bisphosphate phosphatase: Sbal_2632.
4) D-glycero-alpha-D-manno-Heptose 1-phosphate <=> GDP-D-glycero-alpha-D-manno-heptose. Reaction R09772. No gene is listed for this step.

[Further reactions]
- 3-Hydroxypropionyl-CoA <=> Propenoyl-CoA. 3-Hydroxypropionyl-CoA <=> Propenoyl-CoA + H2O (R03045, EC 4.2.1.17). Catalysed by 3-hydroxyacyl-CoA dehydrogenase / enoyl-CoA hydratase / 3-hydroxybutyryl-CoA epimerase: Sbal_2760; 3-hydroxyacyl-CoA dehydrogenase / enoyl-CoA hydratase / 3-hydroxybutyryl-CoA epimerase / enoyl-CoA isomerase: Sbal_0021.
- Propenoyl-CoA <=> Propanoyl-CoA. Propanoyl-CoA + NADP+ <=> Propenoyl-CoA + NADPH + H+ (R00919, EC 1.3.1.-). Catalysed by acrylyl-CoA reductase (NADPH): Sbal_0250.
- Acetaldehyde <=> Acetyl-CoA. Acetaldehyde + CoA + NAD+ <=> Acetyl-CoA + NADH + H+ (R00228, EC 1.2.1.10). Catalysed by acetaldehyde dehydrogenase / alcohol dehydrogenase: Sbal_1922.
- 3-Oxo-OPC8-CoA <=> OPC6-CoA. OPC6-CoA + Acetyl-CoA <=> CoA + 3-Oxo-OPC8-CoA (R07891, EC 2.3.1.16). Catalysed by acetyl-CoA acyltransferase: Sbal_0020, Sbal_2761.
- 3-Oxo-OPC6-CoA <=> OPC4-CoA. OPC4-CoA + Acetyl-CoA <=> CoA + 3-Oxo-OPC6-CoA (R07895, EC 2.3.1.16). Catalysed by acetyl-CoA acyltransferase: Sbal_0020, Sbal_2761.
- 3-Oxo-OPC4-CoA <=> (+)-7-Isojasmonic acid CoA. (+)-7-Isojasmonic acid CoA + Acetyl-CoA <=> CoA + 3-Oxo-OPC4-CoA (R07899, EC 2.3.1.16). Catalysed by acetyl-CoA acyltransferase: Sbal_0020, Sbal_2761.
- 2-Oxoglutarate <=> L-Glutamate. L-Glutamate + NADP+ + H2O <=> 2-Oxoglutarate + Ammonia + NADPH + H+ (R00248, EC 1.4.1.13). Catalysed by glutamate synthase (NADPH) large chain: Sbal_1178; glutamate synthase (NADPH) small chain: Sbal_1177.
- trans-Anhydromevalonate 5-phosphate <=> Isopentenyl phosphate. trans-Anhydromevalonate 5-phosphate <=> Isopentenyl phosphate + CO2 (R12895, EC 4.1.1.126). Catalysed by flavin prenyltransferase: Sbal_0720.
- Phosphoenolpyruvate <=> Pyruvate. ATP + Pyruvate <=> ADP + Phosphoenolpyruvate (R00200, EC 2.7.1.40). Catalysed by pyruvate kinase: Sbal_2243, Sbal_4529.
- 5-Aminopentanoate <=> 5-Oxopentanoate. 5-Aminopentanoate + 2-Oxoglutarate <=> 5-Oxopentanoate + L-Glutamate (R02274, EC 2.6.1.48). Catalysed by 4-aminobutyrate aminotransferase / (S)-3-amino-2-methylpropionate transaminase / 5-aminovalerate transaminase: Sbal_1114.
- 5-Oxopentanoate <=> Glutarate. 5-Oxopentanoate + NAD+ + H2O <=> Glutarate + NADH + H+ (R02401, EC 1.2.1.20). Catalysed by succinate-semialdehyde dehydrogenase / glutarate-semialdehyde dehydrogenase: Sbal_1113, Sbal_3357.
- Uridine <=> alpha-D-Ribose 1-phosphate. Uridine + Orthophosphate <=> Uracil + alpha-D-Ribose 1-phosphate (R01876, EC 2.4.2.2, 2.4.2.3). Catalysed by uridine phosphorylase: Sbal_3794, Sbal_3852; purine/pyrimidine-nucleoside phosphorylase: Sbal_0273.
- 5-Carboxy-2-pentenoyl-CoA <=> (3S)-3-Hydroxyadipyl-CoA. 5-Carboxy-2-pentenoyl-CoA + H2O <=> (3S)-3-Hydroxyadipyl-CoA (R06942, EC 4.2.1.17). Catalysed by 3-hydroxyacyl-CoA dehydrogenase / enoyl-CoA hydratase / 3-hydroxybutyryl-CoA epimerase: Sbal_2760; 3-hydroxyacyl-CoA dehydrogenase / enoyl-CoA hydratase / 3-hydroxybutyryl-CoA epimerase / enoyl-CoA isomerase: Sbal_0021.
- (3S)-3-Hydroxyadipyl-CoA <=> 3-Oxoadipyl-CoA. (3S)-3-Hydroxyadipyl-CoA + NAD+ <=> 3-Oxoadipyl-CoA + NADH + H+ (R06941, EC 1.1.1.35). Catalysed by 3-hydroxyacyl-CoA dehydrogenase / enoyl-CoA hydratase / 3-hydroxybutyryl-CoA epimerase: Sbal_2760; 3-hydroxyacyl-CoA dehydrogenase / enoyl-CoA hydratase / 3-hydroxybutyryl-CoA epimerase / enoyl-CoA isomerase: Sbal_0021.
- 3-Oxoadipyl-CoA <=> Succinyl-CoA. Succinyl-CoA + Acetyl-CoA <=> CoA + 3-Oxoadipyl-CoA (R00829, EC 2.3.1.16). Catalysed by acetyl-CoA acyltransferase: Sbal_0020, Sbal_2761.
- Coproporphyrin III <=> Fe-coproporphyrin III. Fe-coproporphyrin III + 2 H+ <=> Coproporphyrin III + Fe2+ (R11329, EC 4.99.1.9). Catalysed by protoporphyrin/coproporphyrin ferrochelatase: Sbal_2545, Sbal_3021.
- 3-Hydroxy-L-kynurenine <=> 3-Hydroxyanthranilate. 3-Hydroxy-L-kynurenine + H2O <=> 3-Hydroxyanthranilate + L-Alanine (R02668, EC 3.7.1.3). Catalysed by kynureninase: Sbal_0304.
- D-Mannose 6-phosphate <=> D-Mannose 1-phosphate (R01818, EC 5.4.2.8). Catalysed by phosphomannomutase: Sbal_1561.
- Oxaloacetate <=> L-Aspartate. L-Aspartate + 2-Oxoglutarate <=> Oxaloacetate + L-Glutamate (R00355, EC 2.6.1.1). Catalysed by aspartate aminotransferase: Sbal_2067.
- Pyruvate <=> L-Alanine. L-Alanine + 2-Oxoglutarate <=> Pyruvate + L-Glutamate (R00258, EC 2.6.1.2). Catalysed by alanine-synthesizing transaminase: Sbal_2235, Sbal_4521.
- Anthraniloyl-CoA <=> 2-Methylquinolin-4-ol. Anthraniloyl-CoA + 2 Malonyl-CoA <=> 2-Methylquinolin-4-ol + 3 CO2 + 3 CoA (R12049, EC 2.3.1.-). Catalysed by acyl carrier protein: Sbal_0341, Sbal_0342, Sbal_1720.
- Indoleglycerol phosphate <=> Indole. Indoleglycerol phosphate <=> Indole + D-Glyceraldehyde 3-phosphate (R02340, EC 4.2.1.20). Catalysed by tryptophan synthase alpha chain: Sbal_2706; tryptophan synthase beta chain: Sbal_2705.
- Acetate <=> Acetyl-CoA. ATP + Acetate + CoA <=> AMP + Diphosphate + Acetyl-CoA (R00235, EC 6.2.1.1). Catalysed by acetyl-CoA synthetase: Sbal_1752.
- 5,10-Methylenetetrahydrofolate <=> 5-Methyltetrahydrofolate. 5-Methyltetrahydrofolate + NAD+ <=> 5,10-Methylenetetrahydrofolate + NADH + H+ (R07168, EC 1.5.1.54). Catalysed by methylenetetrahydrofolate reductase (NADH): Sbal_3774.
- Thiamin monophosphate <=> Thiamine. Thiamin monophosphate + H2O <=> Thiamine + Orthophosphate (R02135, EC 3.1.3.1, 3.1.3.100). Catalysed by alkaline phosphatase: Sbal_3529, Sbal_3691, Sbal_3692; ribosome biogenesis GTPase / thiamine phosphate phosphatase: Sbal_0550.
- UDP-N-acetyl-alpha-D-glucosamine <=> UDP-2-acetamido-2,6-dideoxy-beta-L-arabino-hexos-4-ulose. UDP-N-acetyl-alpha-D-glucosamine <=> UDP-2-acetamido-2,6-dideoxy-beta-L-arabino-hexos-4-ulose + H2O (R09697, EC 4.2.1.115). Catalysed by UDP-N-acetylglucosamine 4,6-dehydratase: Sbal_2967.
- Starch <=> Maltodextrin. Starch + n H2O <=> (n+1) Maltodextrin (R11261, EC 3.2.1.68). Catalysed by isoamylase: Sbal_1332.
- L-Threonine <=> 2-Oxobutanoate. L-Threonine <=> 2-Oxobutanoate + Ammonia (R00996, EC 4.3.1.19). Catalysed by threonine dehydratase: Sbal_4028.
- (Gal)1 (GlcNAc)2 (S)1 <=> (Gal)1 (GlcNAc)1 (S)1. G13074 + H2O <=> G01391 + N-Acetyl-D-glucosamine (R07809, EC 3.2.1.52). Catalysed by hexosaminidase: Sbal_1405.
- (Gal)1 (GlcNAc)2 (S)2 <=> (Gal)1 (GlcNAc)1 (S)1. G13073 + H2O <=> G01391 + N-Acetyl-D-glucosamine 6-sulfate (R07810, EC 3.2.1.52). Catalysed by hexosaminidase: Sbal_1405.
- L-Tryptophan <=> 7-Chloro-L-tryptophan. L-Tryptophan + FADH2 + Cl- + Oxygen + H+ <=> 7-Chloro-L-tryptophan + FAD + 2 H2O (R09570, EC 1.14.19.9). Catalysed by tryptophan 7-halogenase: Sbal_1078, Sbal_1121, Sbal_1124, Sbal_1409.
- Ammonia <=> L-Glutamine. ATP + L-Glutamate + Ammonia <=> ADP + Orthophosphate + L-Glutamine (R00253, EC 6.3.1.2). Catalysed by glutamine synthetase: Sbal_0306, Sbal_1107, Sbal_2233, Sbal_4519.
- (2R)-3-Sulfolactate <=> 3-Sulfopyruvate. (2R)-3-Sulfolactate + NAD+ <=> 3-Sulfopyruvate + NADH + H+ (R07136, EC 1.1.1.37). Catalysed by malate dehydrogenase: Sbal_0609.
- 3-Oxopropanoate <=> Acetyl-CoA. 3-Oxopropanoate + CoA + NAD+ <=> Acetyl-CoA + CO2 + NADH + H+ (R00705, EC 1.2.1.18, 1.2.1.27). Catalysed by malonate-semialdehyde dehydrogenase (acetylating) / methylmalonate-semialdehyde dehydrogenase: Sbal_1091, Sbal_1496.
- 3-Oxopropanoate <=> Acetyl-CoA. 3-Oxopropanoate + CoA + NADP+ <=> Acetyl-CoA + CO2 + NADPH + H+ (R00706, EC 1.2.1.18). Catalysed by malonate-semialdehyde dehydrogenase (acetylating) / methylmalonate-semialdehyde dehydrogenase: Sbal_1091, Sbal_1496.
- O-Phospho-L-homoserine <=> L-Threonine. O-Phospho-L-homoserine + H2O <=> L-Threonine + Orthophosphate (R01466, EC 4.2.3.1). Catalysed by threonine synthase: Sbal_1229.
- Reduced FMN <=> FMN. Reduced FMN + NAD+ <=> FMN + NADH + H+ (R05705, EC 1.5.1.41). Catalysed by NAD(P)H-flavin reductase: Sbal_0464.
- 1-Dephospho-KDO2-lipid A <=> 1-PEtN-KDO2-lipid A. Phosphatidylethanolamine + 1-Dephospho-KDO2-lipid A <=> Diacylglycerol + 1-PEtN-KDO2-lipid A (R12202, EC 2.7.8.43). Catalysed by lipid A ethanolaminephosphotransferase: Sbal_2103.
- L-Serine <=> Pyruvate. L-Serine <=> Pyruvate + Ammonia (R00220, EC 4.3.1.17, 4.3.1.19). Catalysed by L-serine dehydratase: Sbal_2417; threonine dehydratase: Sbal_4028.
- 8-Amino-7-(carboxyamino)nonanoate <=> Dethiobiotin. 8-Amino-7-(carboxyamino)nonanoate + ATP <=> Dethiobiotin + ADP + Orthophosphate (R12934, EC 6.3.3.3). Catalysed by dethiobiotin synthetase: Sbal_1761.
- S,S-Dimethyl-beta-propiothetin <=> Dimethyl sulfide + Acrylic acid (R02574, EC 4.4.1.3). Catalysed by dimethylpropiothetin dethiomethylase: Sbal_0256.
- 1D-myo-Inositol 3-phosphate <=> myo-Inositol. 1D-myo-Inositol 3-phosphate + H2O <=> myo-Inositol + Orthophosphate (R01187, EC 3.1.3.25). Catalysed by myo-inositol-1(or 4)-monophosphatase: Sbal_2401.
- L-Arginine <=> Agmatine. L-Arginine <=> Agmatine + CO2 (R00566, EC 4.1.1.19). Catalysed by arginine decarboxylase: Sbal_1768.
- (S)-Malate <=> Pyruvate + CO2. (S)-Malate + NADP+ <=> Pyruvate + CO2 + NADPH + H+ (R00216, EC 1.1.1.40). Catalysed by malate dehydrogenase (oxaloacetate-decarboxylating)(NADP+): Sbal_3841.
- sn-Glycerol 3-phosphate <=> 1-Acyl-sn-glycerol 3-phosphate. sn-Glycerol 3-phosphate + Acyl-CoA <=> 1-Acyl-sn-glycerol 3-phosphate + CoA (R00851, EC 2.3.1.15). Catalysed by glycerol-3-phosphate O-acyltransferase: Sbal_0157.
- 1-Acyl-sn-glycerol 3-phosphate <=> Phosphatidate. Phosphatidate + CoA <=> 1-Acyl-sn-glycerol 3-phosphate + Acyl-CoA (R02241, EC 2.3.1.51). Catalysed by 1-acyl-sn-glycerol-3-phosphate acyltransferase: Sbal_0529.
- (S)-1-Pyrroline-5-carboxylate <=> L-Proline. L-Proline + NAD+ <=> (S)-1-Pyrroline-5-carboxylate + NADH + H+ (R01248, EC 1.5.1.2). Catalysed by pyrroline-5-carboxylate reductase: Sbal_3026.
- 3-(Methylthio)propanoyl-CoA <=> 3-(Methylthio)acryloyl-CoA. 3-(Methylthio)propanoyl-CoA + Acceptor <=> 3-(Methylthio)acryloyl-CoA + Reduced acceptor (R11130, EC 1.3.99.41). Catalysed by 3-(methylsulfanyl)propanoyl-CoA dehydrogenase: Sbal_1726, Sbal_2077.
- Prephenate <=> 3-(4-Hydroxyphenyl)pyruvate. Prephenate + NAD+ <=> 3-(4-Hydroxyphenyl)pyruvate + CO2 + NADH + H+ (R01728, EC 1.3.1.12). Catalysed by chorismate mutase / prephenate dehydrogenase: Sbal_1215.
- Prephenate <=> L-Arogenate. Oxaloacetate + L-Arogenate <=> L-Aspartate + Prephenate (R01731, EC 2.6.1.57). Catalysed by aromatic-amino-acid transaminase: Sbal_2215, Sbal_4501.
- L-Arogenate <=> L-Phenylalanine. L-Arogenate <=> L-Phenylalanine + H2O + CO2 (R00691, EC 4.2.1.51, 4.2.1.91). Catalysed by cyclohexadienyl dehydratase: Sbal_3744; chorismate mutase / prephenate dehydratase: Sbal_1220.
- L-Ornithine <=> Putrescine. L-Ornithine <=> Putrescine + CO2 (R00670, EC 4.1.1.17). Catalysed by ornithine decarboxylase: Sbal_3854, Sbal_4084.
- UDP-N-acetyl-alpha-D-glucosamine <=> UDP-N-acetyl-D-mannosamine (R00420, EC 5.1.3.14). Catalysed by UDP-N-acetylglucosamine 2-epimerase (non-hydrolysing): Sbal_0067.
- Hexadecanoic acid <=> Palmitoyl-CoA. ATP + Hexadecanoic acid + CoA <=> AMP + Palmitoyl-CoA + Diphosphate (R01280, EC 6.2.1.3). Catalysed by long-chain-fatty-acid---CoA ligase: Sbal_0351, Sbal_0956, Sbal_1864, Sbal_4274.
- D-Ribose 5-phosphate <=> 5-Phospho-alpha-D-ribose 1-diphosphate. ATP + D-Ribose 5-phosphate <=> AMP + 5-Phospho-alpha-D-ribose 1-diphosphate (R01049, EC 2.7.6.1). Catalysed by ribose-phosphate pyrophosphokinase: Sbal_0692.
- 2-Oxoadipate <=> Glutaryl-CoA. 2-Oxoadipate + CoA + NAD+ <=> Glutaryl-CoA + CO2 + NADH + H+ (R01933, EC 1.2.1.-). Catalysed by dihydrolipoyl dehydrogenase: Sbal_3911; 2-oxoglutarate dehydrogenase E2 component (dihydrolipoamide succinyltransferase): Sbal_2514.
- Cadaverine <=> N-Hydroxycadaverine. Cadaverine + FADH2 + Oxygen <=> N-Hydroxycadaverine + FAD + H2O (R13598, EC 1.14.13.-). Catalysed by putrescine/cadaverine/1,3-diaminopropane N-hydroxylase: Sbal_2708.
